AAA027J17 (celawson87/reverseEcology): Phenylalanine, tyrosine and tryptophan biosynthesis
Organism: an organism or community that the file does not name
13 reactions and 13 genes.
The model file names no subsystems; reactions are grouped by the subsystem or pathway that their identifiers have in BiGG, VMH, KEGG or MetaCyc, so a group may be only a fragment of its pathway.

1. Phosphoenolpyruvate:D-erythrose-4-phosphate (rxn01332_c), EC 2.5.1.54, 4.1.2.15
   Phosphoenolpyruvate + D-Erythrose4-phosphate => DAHP  (cytosol)
   Genes: unknown genes and AAA027J17_CDS_1253

2. 2-Dehydro-3-deoxy-D-arabino-heptonate 7-phosphate phosphate-lyase (rxn02212_c), EC 4.2.3.4
   DAHP => 5-Dehydroquinate  (cytosol)
   Genes: AAA027J17_CDS_1160

3. 3-Dehydroquinate hydro-lyase (rxn02213_c), EC 4.2.1.10
   5-Dehydroquinate => 3-Dehydroshikimate  (cytosol)
   Genes: AAA027J17_CDS_1161

4. Shikimate:NADP+ 5-oxidoreductase (rxn01740_c), EC 1.1.1.25, 1.1.1.282
   Shikimate <=> 3-Dehydroshikimate  (cytosol)
   Genes: AAA027J17_CDS_1156

5. 1-(2-Carboxyphenylamino)-1-deoxy-D-ribulose-5-phosphate (rxn02507_c), EC 4.1.1.48
   1-(2-carboxyphenylamino)-1-deoxyribulose 5-phosphate => Indoleglycerol phosphate  (cytosol)
   Genes: AAA027J17_CDS_1294

6. (1S,2R)-1-C-(indol-3-yl)glycerol 3-phosphate (rxn01682_c), EC 4.1.2.8, 4.2.1.20
   Indoleglycerol phosphate <=> Glyceraldehyde3-phosphate + indol  (cytosol)
   Genes: AAA027J17_CDS_1292 and AAA027J17_CDS_1293

7. L-Serine hydro-lyase (adding indoleglycerol-phosphate) (rxn00474_c), EC 4.2.1.122, 4.2.1.20
   L-Serine + indol => L-Tryptophan  (cytosol)
   Genes: AAA027J17_CDS_1292 and AAA027J17_CDS_1293

8. ATP:shikimate 3-phosphotransferase (rxn01739_c), EC 2.7.1.71
   Shikimate <=> 3-phosphoshikimate  (cytosol)
   Genes: AAA027J17_CDS_1159

9. Phosphoenolpyruvate:3-phosphoshikimate (rxn02476_c), EC 2.5.1.19
   Phosphoenolpyruvate + 3-phosphoshikimate <=> 5-O--1-Carboxyvinyl-3-phosphoshikimate  (cytosol)
   Genes: AAA027J17_CDS_1767

10. 5-O-(1-Carboxyvinyl)-3-phosphoshikimate phosphate-lyase (rxn01255_c), EC 4.2.3.5
   5-O--1-Carboxyvinyl-3-phosphoshikimate => Chorismate  (cytosol)
   Genes: AAA027J17_CDS_1158

11. Chorismate pyruvate-lyase (amino-accepting) (rxn00726_c), EC 4.1.3.27
   Chorismate => Pyruvate + Anthranilate  (cytosol)
   Genes: AAA027J17_CDS_1979 and AAA027J17_CDS_1296

12. N-(5-Phospho-D-ribosyl)anthranilate:pyrophosphate (rxn00791_c), EC 2.4.2.18
   Anthranilate + PRPP => N-5-phosphoribosyl-anthranilate  (cytosol)
   Genes: AAA027J17_CDS_1193

13. Chorismate pyruvate-lyase (amino-accepting) (rxn00727_c), EC 4.1.3.27
   Chorismate => Pyruvate + Anthranilate  (cytosol)
   Genes: AAA027J17_CDS_1979 and AAA027J17_CDS_1296

Genes: AAA027J17_CDS_1160, AAA027J17_CDS_1253, AAA027J17_CDS_1292, AAA027J17_CDS_1293, AAA027J17_CDS_1294, AAA027J17_CDS_1161, AAA027J17_CDS_1979, AAA027J17_CDS_1296, AAA027J17_CDS_1158, AAA027J17_CDS_1767, AAA027J17_CDS_1159, AAA027J17_CDS_1156, AAA027J17_CDS_1193